Thiamine metabolism - Bacteroides thetaiotaomicron 7330
KEGG pathway btho00730
Organism: Bacteroides thetaiotaomicron 7330 (Prokaryotes > Bacteria > Bacteroidota > Bacteroides)
Genes are placed on KEGG's reference pathway by orthology. The organism may not use every step.
Class: Metabolism > Metabolism of cofactors and vitamins

Thiamine biosynthesis, prokaryotes, AIR (+ DXP/tyrosine) => TMP/TPP (module M00127, partly present)
1. Sulfur-carrier protein => Adenylyl-[sulfur-carrier protein]. Reaction R07459. No gene is listed for this step.
2. Adenylyl-[sulfur-carrier protein] => Thiocarboxy-[sulfur-carrier protein]. Reaction R07461. No gene is listed for this step.
3. New starting compound: L-Tyrosine => Iminoglycine. L-Tyrosine + S-Adenosyl-L-methionine + Reduced acceptor <=> Iminoglycine + 4-Cresol + 5'-Deoxyadenosine + L-Methionine + Acceptor (R10246, EC 4.1.99.19). Catalysed by 2-iminoacetate synthase: thiH_1 (Btheta7330_01174), thiH_2 (Btheta7330_02231).
4. 1-Deoxy-D-xylulose 5-phosphate + Iminoglycine + Thiocarboxy-[sulfur-carrier protein] => 2-[(2R,5Z)-2-Carboxy-4-methylthiazol-5(2H)-ylidene]ethyl phosphate. 1-Deoxy-D-xylulose 5-phosphate + Iminoglycine + Thiocarboxy-[sulfur-carrier protein] <=> 2-[(2R,5Z)-2-Carboxy-4-methylthiazol-5(2H)-ylidene]ethyl phosphate + Sulfur-carrier protein + 2 H2O (R10247, EC 2.8.1.10). Catalysed by thiazole synthase: thiG (Btheta7330_02233).
5. 2-[(2R,5Z)-2-Carboxy-4-methylthiazol-5(2H)-ylidene]ethyl phosphate => 2-(2-Carboxy-4-methylthiazol-5-yl)ethyl phosphate. Reaction R09977. No gene is listed for this step.
6. New starting compound: Aminoimidazole ribotide => 4-Amino-2-methyl-5-(phosphooxymethyl)pyrimidine. Aminoimidazole ribotide + S-Adenosyl-L-methionine <=> 4-Amino-2-methyl-5-(phosphooxymethyl)pyrimidine + 5'-Deoxyadenosine + L-Methionine + Formate + CO (R03472, EC 4.1.99.17). Catalysed by phosphomethylpyrimidine synthase: thiC (Btheta7330_02232).
7. 4-Amino-2-methyl-5-(phosphooxymethyl)pyrimidine => 4-Amino-5-hydroxymethyl-2-methylpyrimidine diphosphate. ATP + 4-Amino-2-methyl-5-(phosphooxymethyl)pyrimidine <=> ADP + 4-Amino-5-hydroxymethyl-2-methylpyrimidine diphosphate (R04509, EC 2.7.4.7). Catalysed by hydroxymethylpyrimidine/phosphomethylpyrimidine kinase: thiD (Btheta7330_02413).
8. 4-Amino-5-hydroxymethyl-2-methylpyrimidine diphosphate + 2-(2-Carboxy-4-methylthiazol-5-yl)ethyl phosphate => Thiamin monophosphate. 4-Amino-5-hydroxymethyl-2-methylpyrimidine diphosphate + 2-(2-Carboxy-4-methylthiazol-5-yl)ethyl phosphate <=> Thiamin monophosphate + Diphosphate + CO2 (R10712, EC 2.5.1.3). Catalysed by thiamine-phosphate pyrophosphorylase: Btheta7330_02229, thiE (Btheta7330_02234).
9. Thiamin monophosphate => Thiamin diphosphate. ATP + Thiamin monophosphate <=> ADP + Thiamin diphosphate (R00617, EC 2.7.4.16). Catalysed by thiamine-monophosphate kinase: thiL (Btheta7330_01130).

Thiamine salvage pathway, HMP/HET => TMP (module M00899, partly present)
1. 5-(2-Hydroxyethyl)-4-methylthiazole => 4-Methyl-5-(2-phosphooxyethyl)thiazole. Reaction R04448. No gene is listed for this step.
2. New starting compound: 4-Amino-5-hydroxymethyl-2-methylpyrimidine => 4-Amino-2-methyl-5-(phosphooxymethyl)pyrimidine. ATP + 4-Amino-5-hydroxymethyl-2-methylpyrimidine <=> ADP + 4-Amino-2-methyl-5-(phosphooxymethyl)pyrimidine (R03471, EC 2.7.1.49). Catalysed by hydroxymethylpyrimidine/phosphomethylpyrimidine kinase: thiD.
3. 4-Amino-2-methyl-5-(phosphooxymethyl)pyrimidine => 4-Amino-5-hydroxymethyl-2-methylpyrimidine diphosphate. Reaction R04509 (thiD), as in step 7 of module M00127.
4. 4-Amino-5-hydroxymethyl-2-methylpyrimidine diphosphate + 4-Methyl-5-(2-phosphooxyethyl)thiazole => Thiamin monophosphate. 4-Amino-5-hydroxymethyl-2-methylpyrimidine diphosphate + 4-Methyl-5-(2-phosphooxyethyl)thiazole <=> Diphosphate + Thiamin monophosphate (R03223, EC 2.5.1.3). Catalysed by thiamine-phosphate pyrophosphorylase: Btheta7330_02229, thiE.

Further reactions
Thiamin monophosphate => Thiamine. Thiamin monophosphate + H2O <=> Thiamine + Orthophosphate (R02135, EC 3.1.3.1, 3.1.3.100). Catalysed by alkaline phosphatase: phoB_2 (Btheta7330_04588); ribosome biogenesis GTPase / thiamine phosphate phosphatase: rsgA_1 (Btheta7330_00792), rsgA_2 (Btheta7330_02821).
Thiamine => Thiamin diphosphate. ATP + Thiamine <=> AMP + Thiamin diphosphate (R00619, EC 2.7.6.2). Catalysed by thiamine pyrophosphokinase: Btheta7330_00692.
Thiamin diphosphate => Thiamin monophosphate. Thiamin diphosphate + H2O <=> Thiamin monophosphate + Orthophosphate (R00615, EC 3.6.1.-). Catalysed by ribosome biogenesis GTPase / thiamine phosphate phosphatase: rsgA_1, rsgA_2.
Thiamin diphosphate => Thiamin triphosphate. Thiamin diphosphate + ADP <=> Thiamin triphosphate + AMP (R11319, EC 2.7.4.3). Catalysed by adenylate kinase: adk (Btheta7330_03712).
D-Glyceraldehyde 3-phosphate + Pyruvate => 1-Deoxy-D-xylulose 5-phosphate. Pyruvate + D-Glyceraldehyde 3-phosphate <=> 1-Deoxy-D-xylulose 5-phosphate + CO2 (R05636, EC 2.2.1.7). Catalysed by 1-deoxy-D-xylulose-5-phosphate synthase: dxs_1 (Btheta7330_01815), dxs_2 (Btheta7330_04125).
